Sulfur metabolism - Novosphingobium sp. BL-52-GroH
KEGG pathway novb00920
Organism: Novosphingobium sp. BL-52-GroH (Prokaryotes > Bacteria > Alphaproteobacteria > Novosphingobium)
Derived from the reference map by orthology, which does not show that the pathway is active here.
Only part of this genome's gene assignments is listed here.
Class: Metabolism > Energy metabolism

Assimilatory sulfate reduction, sulfate => H2S (module M00176, complete in this genome)
1) Sulfate <=> Adenylyl sulfate. ATP + Sulfate <=> Diphosphate + Adenylyl sulfate (R00529, EC 2.7.7.4). Catalysed by bifunctional enzyme CysN/CysC: cysN (ACFFDA_13105); sulfate adenylyltransferase subunit 2: cysD (ACFFDA_13100).
2) Adenylyl sulfate => 3'-Phosphoadenylyl sulfate. ATP + Adenylyl sulfate <=> ADP + 3'-Phosphoadenylyl sulfate (R00509, EC 2.7.1.25). Catalysed by bifunctional enzyme CysN/CysC: cysN.
3) 3'-Phosphoadenylyl sulfate => Sulfite. Reaction R02021.
4) Sulfite <=> Hydrogen sulfide. Reaction R00858 or R00859.

Further reactions
  3-(Methylthio)propanoate => 3-(Methylthio)propanoyl-CoA. ATP + 3-(Methylthio)propanoate + CoA <=> AMP + Diphosphate + 3-(Methylthio)propanoyl-CoA (R10820, EC 6.2.1.44). Catalysed by 3-(methylthio)propionyl---CoA ligase: ACFFDA_29175.
  L-Serine => O-Acetyl-L-serine. L-Serine + Acetyl-CoA <=> O-Acetyl-L-serine + CoA (R00586, EC 2.3.1.30). Catalysed by serine O-acetyltransferase: epsC (ACFFDA_06645), epsC (ACFFDA_15965).
  3'-Phosphoadenylyl sulfate => Adenylyl sulfate. 3'-Phosphoadenylyl sulfate + H2O <=> Adenylyl sulfate + Orthophosphate (R00508, EC 3.1.3.7). Catalysed by 3'(2'), 5'-bisphosphate nucleotidase: ACFFDA_13110.
  Methanethiol => Dimethyl sulfide. S-Adenosyl-L-methionine + Methanethiol <=> S-Adenosyl-L-homocysteine + Dimethyl sulfide (R11546, EC 2.1.1.334). Catalysed by methanethiol S-methyltransferase: mddA (ACFFDA_28040).

Modules complete in this genome
  Cysteine biosynthesis, serine => cysteine (M00021)
  Assimilatory sulfate reduction, sulfate => H2S (M00176)
